# De Novo Triacylglycerol Biosynthesis TG(21:0/10:0/18:0) (SMP0104640, PW105681)

Organism: Rattus norvegicus
Category: Metabolic

## Summary
A triglyceride (TG, triacylglycerol, TAG, or triacylglyceride) is an ester derived from glycerol and three fatty acids. Triglycerides are the main constituents of body fat in humans and other animals, as well as vegetable fat. They are also present in the blood to enable the bidirectional transference of adipose fat and blood glucose from the liver, and are a major component of human skin oils (Wikipedia). De novo biosynthesis of triglycerides is also known as the phosphatidic acid pathway, and it is mainly associated with the liver and adipose tissue. All membrane-localized enzymes are coloured dark green in the image. First, dihydroxyacetone phosphate (or glycerone phosphate) from glycolysis is used by the cytosolic enzyme glycerol-3-phosphate dehydrogenase [NAD(+)] to synthesize sn-glycerol 3-phosphate. Second, the mitochondrial outer membrane enzyme glycerol-3-phosphate acyltransferase esterifies an acyl-group to the sn-1 position of sn-glycerol 3-phosphate to form 1-acyl-sn-glycerol 3-phosphate (lysophosphatidic acid or LPA). The next three steps are localized to the endoplasmic reticulum membrane. The enzyme 1-acyl-sn-glycerol-3-phosphate acyltransferase converts LPA into phosphatidic acid (1,2-diacyl-sn-glycerol 3-phosphate) by esterifying an acyl-group to the sn-2 position of the glycerol backbone. Next, magnesium-dependent phosphatidate phosphatase catalyzes the conversion of phosphatidic acid into diacylglycerol. Last, the enzyme diacylglycerol O-acyltransferase synthesizes triacylglycerol from diacylglycerol and a fatty acyl-CoA.

## Reactions and transport
1. NADH + Dihydroxyacetone phosphate + Hydrogen Ion => NAD + Glycerol 3-phosphate; enzyme: Glycerol-3-phosphate dehydrogenase [NAD(+)], cytoplasmic (Gpd1l)
2. Heneicosanoyl-CoA + Glycerol 3-phosphate => Coenzyme A + LPA(21:0/0:0); enzyme: Glycerol-3-phosphate acyltransferase 2, mitochondrial (Gpat2)
3. Transport: LPA(21:0/0:0) [Mitochondrial Outer Membrane] => LPA(21:0/0:0) [Endoplasmic Reticulum Membrane]
4. LPA(21:0/0:0) + Decanoyl-CoA => Coenzyme A + PA(21:0/10:0); enzyme: 1-acylglycerol-3-phosphate O-acyltransferase 1
5. Water + PA(21:0/10:0) => DG(21:0/10:0/0:0) + Phosphate; enzyme: Lipin 2
6. Stearoyl-CoA + DG(21:0/10:0/0:0) => Coenzyme A + TG(21:0/10:0/18:0); enzyme: Diacylglycerol O-acyltransferase (Dgat1)

## Linked pathways
Glycolysis via Dihydroxyacetone phosphate

## Proteins
Glycerol-3-phosphate dehydrogenase [NAD(+)] (Gpd1l, D3ZAP9); Glycerol-3-phosphate acyltransferase 2, mitochondrial (Gpat2, D3ZI76); 1-acylglycerol-3-phosphate O-acyltransferase 1; Lipin 2; Diacylglycerol O-acyltransferase 1 (Dgat1, Q9ERM3)

## Metabolites
Coenzyme A; DG(21:0/10:0/0:0); Decanoyl-CoA; Dihydroxyacetone phosphate; Glycerol 3-phosphate; Heneicosanoyl-CoA; Hydrogen Ion; LPA(21:0/0:0); NAD; NADH; PA(21:0/10:0); Phosphate; Stearoyl-CoA; TG(21:0/10:0/18:0); Water